One subsystem of metaCycRxns (SysBioChalmers/RAVEN), a genome-scale metabolic model of an organism or community that the file does not name: 7 reactions.

1. RXN-17688, EC 2.3.1.23
   CoA + (5Z,8Z,11Z,14Z,17Z)-eicosapentaenoyl-containing glycerolipid <=> (5Z,8Z,11Z,14Z,17Z)-eicosa-5,8,11,14,17-pentaenoyl-CoA + RH

2. RXN-13442
   (5Z,8Z,11Z,14Z,17Z)-eicosa-5,8,11,14,17-pentaenoyl-CoA + Malonyl-CoA + H+ => CO2 + CoA + (5Z,8Z,11Z,14Z,17Z)-3-oxodocosa-5,8,11,14,17-pentaenoyl-CoA

3. RXN-13443, EC 1.1.1.330
   (5Z,8Z,11Z,14Z,17Z)-3-oxodocosa-5,8,11,14,17-pentaenoyl-CoA + NADH-P-OR-NOP + H+ => (3R)-hydroxy-(7Z,10Z,13Z,16Z,19Z)-docosapentaenoyl-CoA + NAD(P)+

4. RXN-13444, EC 4.2.1.134
   (3R)-hydroxy-(7Z,10Z,13Z,16Z,19Z)-docosapentaenoyl-CoA => (2E,7Z,10Z,13Z,16Z,19Z)-docosa-2,7,10,13,16,19-hexaenoyl-CoA + H2O

5. RXN-13445, EC 1.3.1.93
   (2E,7Z,10Z,13Z,16Z,19Z)-docosa-2,7,10,13,16,19-hexaenoyl-CoA + A(H2) => an oxidized electron carrier + (7Z,10Z,13Z,16Z,19Z)-Docosapentaenoyl-CoA

6. RXN-16102
   (7Z,10Z,13Z,16Z,19Z)-Docosapentaenoyl-CoA + RH <=> CoA + CPD-17354

7. RXN-12797, EC 1.14.19.31
   CPD-17354 + 2 FERROCYTOCHROME-B5 + O2 + 2 H+ => CPD-17355 + 2 Cytochromes-B-Oxidized + 2 H2O

Subsystem: docosahexaenoate biosynthesis I (lower eukaryotes)